Cardiolipin Biosynthesis CL(22:5(4Z,7Z,10Z,13Z,16Z)/20:2(11Z,14Z)/20:5(5Z,8Z,11Z,14Z,17Z)/18:2(9Z,12Z)) (SMP0713658)

Organism: Rattus norvegicus
Category: Metabolite Pathway / Metabolic

Summary:
Cardiolipin (CL) is an important component of the inner mitochondrial membrane where it constitutes about 20% of the total lipid composition. It is essential for the optimal function of numerous enzymes that are involved in mitochondrial energy metabolism (Wikipedia). Cardiolipin biosynthesis occurs mainly in the mitochondria, but there also exists an alternative synthesis route for CDP-diacylglycerol that takes place in the endoplasmic reticulum. This second route may supplement this pathway. All membrane-localized enzymes are coloured dark green in the image. First, dihydroxyacetone phosphate (or glycerone phosphate) from glycolysis is used by the cytosolic enzyme glycerol-3-phosphate dehydrogenase [NAD(+)] to synthesize sn-glycerol 3-phosphate. Second, the mitochondrial outer membrane enzyme glycerol-3-phosphate acyltransferase esterifies an acyl-group to the sn-1 position of sn-glycerol 3-phosphate to form 1-acyl-sn-glycerol 3-phosphate (lysophosphatidic acid or LPA). Third, the enzyme 1-acyl-sn-glycerol-3-phosphate acyltransferase converts LPA into phosphatidic acid (PA or 1,2-diacyl-sn-glycerol 3-phosphate) by esterifying an acyl-group to the sn-2 position of the glycerol backbone. PA is then transferred to the inner mitochondrial membrane to continue cardiolipin synthesis. Fourth, magnesium-dependent phosphatidate cytidylyltransferase catalyzes the conversion of PA into CDP-diacylglycerol. Fifth, CDP-diacylglycerol--glycerol-3-phosphate 3-phosphatidyltransferase synthesizes phosphatidylglycerophosphate (PGP). Sixth, phosphatidylglycerophosphatase and protein-tyrosine phosphatase dephosphorylates PGP to form phosphatidylglycerol (PG). Last, cardiolipin synthase catalyzes the synthesis of cardiolipin by transferring a phosphatidyl group from a second CDP-diacylglycerol to PG. It requires a divalent metal cation cofactor.

References:
PMID 15057822, PMID 22673903, PMID 15489334, PMID 15632090